Pathway: N-Glycan biosynthesis - Cryptococcus deneoformans B-3501A
KEGG pathway cnb00510
Organism: Cryptococcus deneoformans B-3501A (Eukaryotes > Fungi > Basidiomycetes > Tremellomycetes)
Genes are placed on KEGG's reference pathway by orthology. The organism may not use every step.
Class: Metabolism > Glycan biosynthesis and metabolism

[N-glycan precursor biosynthesis (module M00055, partly present)]
Step 1: Dolichyl phosphate => N-Acetyl-D-glucosaminyldiphosphodolichol. UDP-N-acetyl-alpha-D-glucosamine + Dolichyl phosphate <=> UMP + N-Acetyl-D-glucosaminyldiphosphodolichol (R05969, EC 2.7.8.15). Catalysed by UDP-N-acetylglucosamine--dolichyl-phosphate N-acetylglucosaminephosphotransferase: CNBK3150.
Step 2: N-Acetyl-D-glucosaminyldiphosphodolichol => N,N'-Chitobiosyldiphosphodolichol. UDP-N-acetyl-D-glucosamine + N-Acetyl-D-glucosaminyldiphosphodolichol <=> UDP + N,N'-Chitobiosyldiphosphodolichol (R05970, EC 2.4.1.141). Catalysed by beta-1,4-N-acetylglucosaminyltransferase: CNBB0300; beta-1,4-N-acetylglucosaminyltransferase: CNBB3880.
Step 3: N,N'-Chitobiosyldiphosphodolichol => (GlcNAc)2 (Man)1 (PP-Dol)1. GDP-D-mannose + N,N'-Chitobiosyldiphosphodolichol <=> GDP + G00003 (R05972, EC 2.4.1.142). Catalysed by beta-1,4-mannosyltransferase: CNBA6490.
Step 4: (GlcNAc)2 (Man)1 (PP-Dol)1 => (GlcNAc)2 (Man)2 (PP-Dol)1. GDP-D-mannose + G00003 <=> GDP + G00004 (R05973, EC 2.4.1.132). Catalysed by alpha-1,3/alpha-1,6-mannosyltransferase: CNBD5610.
Step 5: (GlcNAc)2 (Man)2 (PP-Dol)1 => (GlcNAc)2 (Man)3 (PP-Dol)1. GDP-D-mannose + G00004 <=> GDP + G00005 (R06238, EC 2.4.1.257). Catalysed by alpha-1,3/alpha-1,6-mannosyltransferase: CNBD5610.
Step 6: (GlcNAc)2 (Man)3 (PP-Dol)1 => (GlcNAc)2 (Man)4 (PP-Dol)1. G00005 + GDP-D-mannose <=> G10526 + GDP (R06127, EC 2.4.1.131). Catalysed by alpha-1,2-mannosyltransferase: CNBJ3290.
Step 7: (GlcNAc)2 (Man)4 (PP-Dol)1 => (GlcNAc)2 (Man)5 (PP-Dol)1. G10526 + GDP-D-mannose <=> G00006 + GDP (R06128, EC 2.4.1.131). Catalysed by alpha-1,2-mannosyltransferase: CNBJ3290.
Step 8: (GlcNAc)2 (Man)5 (PP-Dol)1 => (GlcNAc)2 (Man)6 (PP-Dol)1. Dolichyl phosphate D-mannose + G00006 <=> Dolichyl phosphate + G10595 (R06258, EC 2.4.1.258). Catalysed by alpha-1,3-mannosyltransferase: CNBI2040.
Step 9: (GlcNAc)2 (Man)6 (PP-Dol)1 => (GlcNAc)2 (Man)7 (PP-Dol)1. Dolichyl phosphate D-mannose + G10595 <=> Dolichyl phosphate + G10596 (R06259, EC 2.4.1.259). Catalysed by alpha-1,2-mannosyltransferase: CNBF3770.
Step 10: (GlcNAc)2 (Man)7 (PP-Dol)1 => (GlcNAc)2 (Man)8 (PP-Dol)1. Dolichyl phosphate D-mannose + G10596 <=> Dolichyl phosphate + G10597 (R06260, EC 2.4.1.260). Catalysed by alpha-1,6-mannosyltransferase: CNBC3790.
Step 11: (GlcNAc)2 (Man)8 (PP-Dol)1 => (GlcNAc)2 (Man)9 (PP-Dol)1. Dolichyl phosphate D-mannose + G10597 <=> Dolichyl phosphate + G00007 (R06261, EC 2.4.1.261). Catalysed by alpha-1,2-mannosyltransferase: CNBF3770.
Step 12: From the substrate of step 1: Dolichyl phosphate => Dolichyl beta-D-glucosyl phosphate. Reaction R01005. No gene is listed for this step.
Step 13: Dolichyl beta-D-glucosyl phosphate + (GlcNAc)2 (Man)9 (PP-Dol)1 => (Glc)1 (GlcNAc)2 (Man)9 (PP-Dol)1. Reaction R06262. No gene is listed for this step.
Step 14: (Glc)1 (GlcNAc)2 (Man)9 (PP-Dol)1 => (Glc)2 (GlcNAc)2 (Man)9 (PP-Dol)1. Reaction R06263. No gene is listed for this step.
Step 15: (Glc)2 (GlcNAc)2 (Man)9 (PP-Dol)1 => (Glc)3 (GlcNAc)2 (Man)9 (PP-Dol)1. Reaction R06264. No gene is listed for this step.

[N-glycan precursor trimming (module M00073, partly present)]
Step 1: (Glc)3 (GlcNAc)2 (Man)9 (Asn)1 => (Glc)2 (GlcNAc)2 (Man)9 (Asn)1. Reaction R05979. No gene is listed for this step.
Step 2: (Glc)2 (GlcNAc)2 (Man)9 (Asn)1 => (Glc)1 (GlcNAc)2 (Man)9 (Asn)1. H2O + G00171 <=> D-Glucose + G00010 (R05980, EC 3.2.1.207). Catalysed by mannosyl-oligosaccharide alpha-1,3-glucosidase: CNBB0590.
Step 3: (Glc)1 (GlcNAc)2 (Man)9 (Asn)1 => (GlcNAc)2 (Man)9 (Asn)1. H2O + G00010 <=> D-Glucose + G00011 (R05981, EC 3.2.1.207). Catalysed by mannosyl-oligosaccharide alpha-1,3-glucosidase: CNBB0590.
Step 4: (GlcNAc)2 (Man)9 (Asn)1 => (GlcNAc)2 (Man)8 (Asn)1. H2O + G00011 <=> D-Mannose + G10694 (R06722, EC 3.2.1.209). Catalysed by endoplasmic reticulum Man9GlcNAc2 1,2-alpha-mannosidase: CNBE4550.
Step 5: (GlcNAc)2 (Man)8 (Asn)1 => (GlcNAc)2 (Man)5 (Asn)1. G10694 + 3 H2O <=> G00012 + 3 D-Mannose (R12479, EC 3.2.1.113). Catalysed by mannosyl-oligosaccharide alpha-1,2-mannosidase: CNBG1430.

[Further reactions]
- (Glc)3 (GlcNAc)2 (Man)9 (PP-Dol)1 + Protein asparagine => Dolichyl diphosphate + (Glc)3 (GlcNAc)2 (Man)9 (Asn)1. Protein asparagine + G00008 <=> Dolichyl diphosphate + G00009 (R05976, EC 2.4.99.18). Catalysed by dolichyl-diphosphooligosaccharide---protein glycosyltransferase: CNBH1740; dolichyl-diphosphooligosaccharide---protein glycosyltransferase subunit 1 (ribophorin I): CNBJ2010; dolichyl-diphosphooligosaccharide---protein glycosyltransferase subunit 2 (ribophorin II): CNBC2460; dolichyl-diphosphooligosaccharide---protein glycosyltransferase subunit DAD1/OST2: CNBA4360; dolichyl-diphosphooligosaccharide---protein glycosyltransferase subunit 3/6: CNBB0190; dolichyl-diphosphooligosaccharide---protein glycosyltransferase subunit DDOST/WBP1: CNBJ1730.
- GDP-mannose + Dolichyl phosphate => Dolichyl phosphate D-mannose. GDP-mannose + Dolichyl phosphate <=> GDP + Dolichyl phosphate D-mannose (R01009, EC 2.4.1.83). Catalysed by dolichol-phosphate mannosyltransferase: CNBB3220; dolichol phosphate-mannose biosynthesis regulatory protein: CNBJ3350; dolichol-phosphate mannosyltransferase subunit 3: CNBA3880.
- Dolichyl diphosphate => Dolichyl phosphate. Dolichyl diphosphate + H2O <=> Dolichyl phosphate + Orthophosphate (R01004, EC 3.6.1.43). Catalysed by dolichyldiphosphatase: CNBC6520.

[Interactions and regulation (reference wiring, genes placed by orthology)]
- CNBE4550 [MAN1B] is linked to CNBG1430 [MAN1A_C] (relation type not given).

[Modules complete in this genome]
- N-glycosylation by oligosaccharyltransferase (M00072)
